# Metabolic pathways - Pseudomonas sp. ML2-2023-6 (part 1 of 6)
KEGG pathway psmz01100
Organism: Pseudomonas sp. ML2-2023-6 (Prokaryotes > Bacteria > other Gammaproteobacteria > Pseudomonas)
Projected from a reference pathway through KEGG orthologs, so not all of it need apply to this organism.
Only part of this genome's gene assignments is listed here.
Class: Pathway map

[Fatty acid biosynthesis, elongation (module M00083, complete in this genome)]
1. Acetyl-[acyl-carrier protein] + Malonyl-[acyl-carrier protein] <=> Acetoacetyl-[acp]. Acetyl-[acyl-carrier protein] + Malonyl-[acyl-carrier protein] <=> Acetoacetyl-[acp] + CO2 + Acyl-carrier protein (R04355, EC 2.3.1.179, 2.3.1.41). Catalysed by 3-oxoacyl-[acyl-carrier-protein] synthase I: fabB (V6L79_19960); 3-oxoacyl-[acyl-carrier-protein] synthase II: fabF (V6L79_18160).
2. Acetoacetyl-[acp] <=> (3R)-3-Hydroxybutanoyl-[acyl-carrier protein]. Reaction R04533.
3. (3R)-3-Hydroxybutanoyl-[acyl-carrier protein] <=> But-2-enoyl-[acyl-carrier protein]. (3R)-3-Hydroxybutanoyl-[acyl-carrier protein] <=> But-2-enoyl-[acyl-carrier protein] + H2O (R04428, EC 4.2.1.59). Catalysed by 3-hydroxyacyl-[acyl-carrier protein] dehydratase / trans-2-decenoyl-[acyl-carrier protein] isomerase: fabA (V6L79_19955); 3-hydroxyacyl-[acyl-carrier-protein] dehydratase: fabZ (V6L79_22355).
4. But-2-enoyl-[acyl-carrier protein] <=> Butyryl-[acp]. Butyryl-[acp] + NAD+ <=> But-2-enoyl-[acyl-carrier protein] + NADH + H+ (R04429, EC 1.3.1.9). Catalysed by enoyl-[acyl-carrier protein] reductase I: fabI (V6L79_20435). Alternatively: Butyryl-[acp] + NADP+ <=> But-2-enoyl-[acyl-carrier protein] + NADPH + H+ (R04430, EC 1.3.1.10). Catalysed by enoyl-[acyl-carrier protein] reductase I: fabI.
5. Butyryl-[acp] + Malonyl-[acyl-carrier protein] <=> 3-Oxohexanoyl-[acp]. Butyryl-[acp] + Malonyl-[acyl-carrier protein] <=> 3-Oxohexanoyl-[acp] + CO2 + Acyl-carrier protein (R04952, EC 2.3.1.179, 2.3.1.41). Catalysed by 3-oxoacyl-[acyl-carrier-protein] synthase I: fabB; 3-oxoacyl-[acyl-carrier-protein] synthase II: fabF.
6. 3-Oxohexanoyl-[acp] <=> (3R)-3-Hydroxyhexanoyl-[acyl-carrier protein]. Reaction R04953.
7. (3R)-3-Hydroxyhexanoyl-[acyl-carrier protein] <=> trans-Hex-2-enoyl-[acp]. (3R)-3-Hydroxyhexanoyl-[acyl-carrier protein] <=> trans-Hex-2-enoyl-[acp] + H2O (R04954, EC 4.2.1.59). Catalysed by 3-hydroxyacyl-[acyl-carrier protein] dehydratase / trans-2-decenoyl-[acyl-carrier protein] isomerase: fabA; 3-hydroxyacyl-[acyl-carrier-protein] dehydratase: fabZ.
8. trans-Hex-2-enoyl-[acp] <=> Hexanoyl-[acp]. Hexanoyl-[acp] + NAD+ <=> trans-Hex-2-enoyl-[acp] + NADH + H+ (R04955, EC 1.3.1.9). Catalysed by enoyl-[acyl-carrier protein] reductase I: fabI. Alternatively: Hexanoyl-[acp] + NADP+ <=> trans-Hex-2-enoyl-[acp] + NADPH + H+ (R04956, EC 1.3.1.10). Catalysed by enoyl-[acyl-carrier protein] reductase I: fabI.
9. Hexanoyl-[acp] + Malonyl-[acyl-carrier protein] <=> 3-Oxooctanoyl-[acp]. Hexanoyl-[acp] + Malonyl-[acyl-carrier protein] <=> 3-Oxooctanoyl-[acp] + CO2 + Acyl-carrier protein (R04957, EC 2.3.1.179, 2.3.1.41). Catalysed by 3-oxoacyl-[acyl-carrier-protein] synthase I: fabB; 3-oxoacyl-[acyl-carrier-protein] synthase II: fabF.
10. 3-Oxooctanoyl-[acp] <=> (3R)-3-Hydroxyoctanoyl-[acyl-carrier protein]. Reaction R04536.
11. (3R)-3-Hydroxyoctanoyl-[acyl-carrier protein] <=> trans-Oct-2-enoyl-[acp]. (3R)-3-Hydroxyoctanoyl-[acyl-carrier protein] <=> trans-Oct-2-enoyl-[acp] + H2O (R04537, EC 4.2.1.59). Catalysed by 3-hydroxyacyl-[acyl-carrier protein] dehydratase / trans-2-decenoyl-[acyl-carrier protein] isomerase: fabA; 3-hydroxyacyl-[acyl-carrier-protein] dehydratase: fabZ.
12. trans-Oct-2-enoyl-[acp] <=> Octanoyl-[acp]. Octanoyl-[acp] + NAD+ <=> trans-Oct-2-enoyl-[acp] + NADH + H+ (R04958, EC 1.3.1.9). Catalysed by enoyl-[acyl-carrier protein] reductase I: fabI. Alternatively: Octanoyl-[acp] + NADP+ <=> trans-Oct-2-enoyl-[acp] + NADPH + H+ (R04959, EC 1.3.1.10). Catalysed by enoyl-[acyl-carrier protein] reductase I: fabI.
13. Octanoyl-[acp] + Malonyl-[acyl-carrier protein] <=> 3-Oxodecanoyl-[acp]. Octanoyl-[acp] + Malonyl-[acyl-carrier protein] <=> 3-Oxodecanoyl-[acp] + CO2 + Acyl-carrier protein (R04960, EC 2.3.1.179, 2.3.1.41). Catalysed by 3-oxoacyl-[acyl-carrier-protein] synthase I: fabB; 3-oxoacyl-[acyl-carrier-protein] synthase II: fabF.
14. 3-Oxodecanoyl-[acp] <=> (3R)-3-Hydroxydecanoyl-[acyl-carrier protein]. Reaction R04534.
15. (3R)-3-Hydroxydecanoyl-[acyl-carrier protein] <=> trans-Dec-2-enoyl-[acp]. (3R)-3-Hydroxydecanoyl-[acyl-carrier protein] <=> trans-Dec-2-enoyl-[acp] + H2O (R04535, EC 4.2.1.59). Catalysed by 3-hydroxyacyl-[acyl-carrier protein] dehydratase / trans-2-decenoyl-[acyl-carrier protein] isomerase: fabA; 3-hydroxyacyl-[acyl-carrier-protein] dehydratase: fabZ.
16. trans-Dec-2-enoyl-[acp] <=> Decanoyl-[acp]. Decanoyl-[acp] + NAD+ <=> trans-Dec-2-enoyl-[acp] + NADH + H+ (R04961, EC 1.3.1.9). Catalysed by enoyl-[acyl-carrier protein] reductase I: fabI. Alternatively: Decanoyl-[acp] + NADP+ <=> trans-Dec-2-enoyl-[acp] + NADPH + H+ (R04962, EC 1.3.1.10). Catalysed by enoyl-[acyl-carrier protein] reductase I: fabI.
17. Decanoyl-[acp] + Malonyl-[acyl-carrier protein] <=> 3-Oxododecanoyl-[acp]. Decanoyl-[acp] + Malonyl-[acyl-carrier protein] <=> 3-Oxododecanoyl-[acp] + CO2 + Acyl-carrier protein (R04963, EC 2.3.1.179, 2.3.1.41). Catalysed by 3-oxoacyl-[acyl-carrier-protein] synthase I: fabB; 3-oxoacyl-[acyl-carrier-protein] synthase II: fabF.
18. 3-Oxododecanoyl-[acp] <=> (3R)-3-Hydroxydodecanoyl-[acyl-carrier protein]. Reaction R04964.
19. (3R)-3-Hydroxydodecanoyl-[acyl-carrier protein] <=> trans-Dodec-2-enoyl-[acp]. (3R)-3-Hydroxydodecanoyl-[acyl-carrier protein] <=> trans-Dodec-2-enoyl-[acp] + H2O (R04965, EC 4.2.1.59). Catalysed by 3-hydroxyacyl-[acyl-carrier protein] dehydratase / trans-2-decenoyl-[acyl-carrier protein] isomerase: fabA; 3-hydroxyacyl-[acyl-carrier-protein] dehydratase: fabZ.
20. trans-Dodec-2-enoyl-[acp] <=> Dodecanoyl-[acyl-carrier protein]. Dodecanoyl-[acyl-carrier protein] + NAD+ <=> trans-Dodec-2-enoyl-[acp] + NADH + H+ (R04724, EC 1.3.1.9). Catalysed by enoyl-[acyl-carrier protein] reductase I: fabI. Alternatively: Dodecanoyl-[acyl-carrier protein] + NADP+ <=> trans-Dodec-2-enoyl-[acp] + NADPH + H+ (R04725, EC 1.3.1.10). Catalysed by enoyl-[acyl-carrier protein] reductase I: fabI.
21. Dodecanoyl-[acyl-carrier protein] + Malonyl-[acyl-carrier protein] <=> 3-Oxotetradecanoyl-[acp]. Dodecanoyl-[acyl-carrier protein] + Malonyl-[acyl-carrier protein] <=> 3-Oxotetradecanoyl-[acp] + CO2 + Acyl-carrier protein (R04726, EC 2.3.1.179, 2.3.1.41). Catalysed by 3-oxoacyl-[acyl-carrier-protein] synthase I: fabB; 3-oxoacyl-[acyl-carrier-protein] synthase II: fabF.
22. 3-Oxotetradecanoyl-[acp] <=> (3R)-3-Hydroxytetradecanoyl-[acyl-carrier protein]. Reaction R04566.
23. (3R)-3-Hydroxytetradecanoyl-[acyl-carrier protein] <=> trans-Tetradec-2-enoyl-[acp]. (3R)-3-Hydroxytetradecanoyl-[acyl-carrier protein] <=> trans-Tetradec-2-enoyl-[acp] + H2O (R04568, EC 4.2.1.59). Catalysed by 3-hydroxyacyl-[acyl-carrier protein] dehydratase / trans-2-decenoyl-[acyl-carrier protein] isomerase: fabA; 3-hydroxyacyl-[acyl-carrier-protein] dehydratase: fabZ.
24. trans-Tetradec-2-enoyl-[acp] <=> Tetradecanoyl-[acp]. Tetradecanoyl-[acp] + NAD+ <=> trans-Tetradec-2-enoyl-[acp] + NADH + H+ (R04966, EC 1.3.1.9). Catalysed by enoyl-[acyl-carrier protein] reductase I: fabI. Alternatively: Tetradecanoyl-[acp] + NADP+ <=> trans-Tetradec-2-enoyl-[acp] + NADPH + H+ (R04967, EC 1.3.1.10). Catalysed by enoyl-[acyl-carrier protein] reductase I: fabI.
25. Tetradecanoyl-[acp] + Malonyl-[acyl-carrier protein] <=> 3-Oxohexadecanoyl-[acp]. Tetradecanoyl-[acp] + Malonyl-[acyl-carrier protein] <=> 3-Oxohexadecanoyl-[acp] + CO2 + Acyl-carrier protein (R04968, EC 2.3.1.179, 2.3.1.41). Catalysed by 3-oxoacyl-[acyl-carrier-protein] synthase I: fabB; 3-oxoacyl-[acyl-carrier-protein] synthase II: fabF.
26. 3-Oxohexadecanoyl-[acp] <=> (3R)-3-Hydroxypalmitoyl-[acyl-carrier protein]. Reaction R04543.
27. (3R)-3-Hydroxypalmitoyl-[acyl-carrier protein] <=> trans-Hexadec-2-enoyl-[acp]. (3R)-3-Hydroxypalmitoyl-[acyl-carrier protein] <=> trans-Hexadec-2-enoyl-[acp] + H2O (R04544, EC 4.2.1.59). Catalysed by 3-hydroxyacyl-[acyl-carrier protein] dehydratase / trans-2-decenoyl-[acyl-carrier protein] isomerase: fabA; 3-hydroxyacyl-[acyl-carrier-protein] dehydratase: fabZ.
28. trans-Hexadec-2-enoyl-[acp] <=> Hexadecanoyl-[acp]. Hexadecanoyl-[acp] + NAD+ <=> trans-Hexadec-2-enoyl-[acp] + NADH + H+ (R04969, EC 1.3.1.9). Catalysed by enoyl-[acyl-carrier protein] reductase I: fabI. Alternatively: Hexadecanoyl-[acp] + NADP+ <=> trans-Hexadec-2-enoyl-[acp] + NADPH + H+ (R04970, EC 1.3.1.10). Catalysed by enoyl-[acyl-carrier protein] reductase I: fabI.

[beta-Oxidation (module M00087, complete in this genome)]
1. Palmitoyl-CoA <=> trans-Hexadec-2-enoyl-CoA. Palmitoyl-CoA + FAD <=> trans-Hexadec-2-enoyl-CoA + FADH2 (R01279, EC 1.3.8.7). Catalysed by acyl-CoA dehydrogenase: V6L79_17270.
2. trans-Hexadec-2-enoyl-CoA <=> (S)-3-Hydroxyhexadecanoyl-CoA. (S)-3-Hydroxyhexadecanoyl-CoA <=> trans-Hexadec-2-enoyl-CoA + H2O (R04738, EC 4.2.1.17). Catalysed by enoyl-CoA hydratase: V6L79_17415; 3-hydroxyacyl-CoA dehydrogenase / enoyl-CoA hydratase / 3-hydroxybutyryl-CoA epimerase / enoyl-CoA isomerase: fadB (V6L79_10105).
3. (S)-3-Hydroxyhexadecanoyl-CoA <=> 3-Oxopalmitoyl-CoA. (S)-3-Hydroxyhexadecanoyl-CoA + NAD+ <=> 3-Oxopalmitoyl-CoA + NADH + H+ (R04737, EC 1.1.1.35). Catalysed by 3-hydroxyacyl-CoA dehydrogenase / enoyl-CoA hydratase / 3-hydroxybutyryl-CoA epimerase / enoyl-CoA isomerase: fadB.
4. 3-Oxopalmitoyl-CoA <=> Tetradecanoyl-CoA + Acetyl-CoA. Reaction R03991.
5. Tetradecanoyl-CoA <=> trans-Tetradec-2-enoyl-CoA. Tetradecanoyl-CoA + FAD <=> trans-Tetradec-2-enoyl-CoA + FADH2 (R03990, EC 1.3.8.7). Catalysed by acyl-CoA dehydrogenase: V6L79_17270.
6. trans-Tetradec-2-enoyl-CoA <=> (S)-3-Hydroxytetradecanoyl-CoA. (S)-3-Hydroxytetradecanoyl-CoA <=> trans-Tetradec-2-enoyl-CoA + H2O (R04740, EC 4.2.1.17). Catalysed by enoyl-CoA hydratase: V6L79_17415; 3-hydroxyacyl-CoA dehydrogenase / enoyl-CoA hydratase / 3-hydroxybutyryl-CoA epimerase / enoyl-CoA isomerase: fadB.
7. (S)-3-Hydroxytetradecanoyl-CoA <=> 3-Oxotetradecanoyl-CoA. (S)-3-Hydroxytetradecanoyl-CoA + NAD+ <=> 3-Oxotetradecanoyl-CoA + NADH (R04739, EC 1.1.1.35). Catalysed by 3-hydroxyacyl-CoA dehydrogenase / enoyl-CoA hydratase / 3-hydroxybutyryl-CoA epimerase / enoyl-CoA isomerase: fadB.
8. 3-Oxotetradecanoyl-CoA <=> Lauroyl-CoA + Acetyl-CoA. Reaction R03858.
9. Lauroyl-CoA <=> 2-trans-Dodecenoyl-CoA. Lauroyl-CoA + FAD <=> 2-trans-Dodecenoyl-CoA + FADH2 (R03857, EC 1.3.8.7). Catalysed by acyl-CoA dehydrogenase: V6L79_17270.
10. 2-trans-Dodecenoyl-CoA <=> (S)-3-Hydroxydodecanoyl-CoA. (S)-3-Hydroxydodecanoyl-CoA <=> 2-trans-Dodecenoyl-CoA + H2O (R04170, EC 4.2.1.17). Catalysed by enoyl-CoA hydratase: V6L79_17415; 3-hydroxyacyl-CoA dehydrogenase / enoyl-CoA hydratase / 3-hydroxybutyryl-CoA epimerase / enoyl-CoA isomerase: fadB.
11. (S)-3-Hydroxydodecanoyl-CoA <=> 3-Oxododecanoyl-CoA. (S)-3-Hydroxydodecanoyl-CoA + NAD+ <=> 3-Oxododecanoyl-CoA + NADH + H+ (R04741, EC 1.1.1.35). Catalysed by 3-hydroxyacyl-CoA dehydrogenase / enoyl-CoA hydratase / 3-hydroxybutyryl-CoA epimerase / enoyl-CoA isomerase: fadB.
12. 3-Oxododecanoyl-CoA <=> Decanoyl-CoA + Acetyl-CoA. Reaction R04742.
13. Decanoyl-CoA <=> trans-Dec-2-enoyl-CoA. Decanoyl-CoA + FAD <=> trans-Dec-2-enoyl-CoA + FADH2 (R04754, EC 1.3.8.7). Catalysed by acyl-CoA dehydrogenase: V6L79_17270.
14. trans-Dec-2-enoyl-CoA <=> (S)-Hydroxydecanoyl-CoA. (S)-Hydroxydecanoyl-CoA <=> trans-Dec-2-enoyl-CoA + H2O (R04744, EC 4.2.1.17). Catalysed by enoyl-CoA hydratase: V6L79_17415; 3-hydroxyacyl-CoA dehydrogenase / enoyl-CoA hydratase / 3-hydroxybutyryl-CoA epimerase / enoyl-CoA isomerase: fadB.
15. (S)-Hydroxydecanoyl-CoA <=> 3-Oxodecanoyl-CoA. Reaction R04743.
16. 3-Oxodecanoyl-CoA <=> Octanoyl-CoA + Acetyl-CoA. Reaction R03778.
17. Octanoyl-CoA <=> trans-Oct-2-enoyl-CoA. Octanoyl-CoA + FAD <=> trans-Oct-2-enoyl-CoA + FADH2 (R03777, EC 1.3.8.7). Catalysed by acyl-CoA dehydrogenase: V6L79_17270.
18. trans-Oct-2-enoyl-CoA <=> (S)-3-Hydroxyoctanoyl-CoA. (S)-3-Hydroxyoctanoyl-CoA <=> trans-Oct-2-enoyl-CoA + H2O (R04746, EC 4.2.1.17). Catalysed by enoyl-CoA hydratase: V6L79_17415; 3-hydroxyacyl-CoA dehydrogenase / enoyl-CoA hydratase / 3-hydroxybutyryl-CoA epimerase / enoyl-CoA isomerase: fadB.
19. (S)-3-Hydroxyoctanoyl-CoA <=> 3-Oxooctanoyl-CoA. (S)-3-Hydroxyoctanoyl-CoA + NAD+ <=> 3-Oxooctanoyl-CoA + NADH + H+ (R04745, EC 1.1.1.35). Catalysed by 3-hydroxyacyl-CoA dehydrogenase / enoyl-CoA hydratase / 3-hydroxybutyryl-CoA epimerase / enoyl-CoA isomerase: fadB.
20. 3-Oxooctanoyl-CoA <=> Hexanoyl-CoA + Acetyl-CoA. Reaction R04747.
21. Hexanoyl-CoA <=> trans-Hex-2-enoyl-CoA. Hexanoyl-CoA + FAD <=> trans-Hex-2-enoyl-CoA + FADH2 (R04751, EC 1.3.8.7). Catalysed by acyl-CoA dehydrogenase: V6L79_17270.
22. trans-Hex-2-enoyl-CoA <=> (S)-Hydroxyhexanoyl-CoA. (S)-Hydroxyhexanoyl-CoA <=> trans-Hex-2-enoyl-CoA + H2O (R04749, EC 4.2.1.17). Catalysed by enoyl-CoA hydratase: V6L79_17415; 3-hydroxyacyl-CoA dehydrogenase / enoyl-CoA hydratase / 3-hydroxybutyryl-CoA epimerase / enoyl-CoA isomerase: fadB.
23. (S)-Hydroxyhexanoyl-CoA <=> 3-Oxohexanoyl-CoA. (S)-Hydroxyhexanoyl-CoA + NAD+ <=> 3-Oxohexanoyl-CoA + NADH + H+ (R04748, EC 1.1.1.35). Catalysed by 3-hydroxyacyl-CoA dehydrogenase / enoyl-CoA hydratase / 3-hydroxybutyryl-CoA epimerase / enoyl-CoA isomerase: fadB.
24. 3-Oxohexanoyl-CoA <=> Butanoyl-CoA + Acetyl-CoA. Reaction R01177.
25. Butanoyl-CoA <=> Crotonoyl-CoA. Butanoyl-CoA + FAD <=> FADH2 + Crotonoyl-CoA (R01175, EC 1.3.8.7). Catalysed by acyl-CoA dehydrogenase: V6L79_17270.
26. Crotonoyl-CoA <=> (S)-3-Hydroxybutanoyl-CoA. (S)-3-Hydroxybutanoyl-CoA <=> Crotonoyl-CoA + H2O (R03026, EC 4.2.1.17). Catalysed by enoyl-CoA hydratase: V6L79_17415; 3-hydroxyacyl-CoA dehydrogenase / enoyl-CoA hydratase / 3-hydroxybutyryl-CoA epimerase / enoyl-CoA isomerase: fadB.
27. (S)-3-Hydroxybutanoyl-CoA <=> Acetoacetyl-CoA. (S)-3-Hydroxybutanoyl-CoA + NAD+ <=> Acetoacetyl-CoA + NADH + H+ (R01975, EC 1.1.1.35). Catalysed by 3-hydroxyacyl-CoA dehydrogenase / enoyl-CoA hydratase / 3-hydroxybutyryl-CoA epimerase / enoyl-CoA isomerase: fadB.
28. Acetoacetyl-CoA <=> Acetyl-CoA. Reaction R00238.

[Pentose phosphate pathway (Pentose phosphate cycle) (module M00004, complete in this genome)]
1. beta-D-Glucose 6-phosphate <=> D-Glucono-1,5-lactone 6-phosphate. beta-D-Glucose 6-phosphate + NADP+ <=> D-Glucono-1,5-lactone 6-phosphate + NADPH + H+ (R02736, EC 1.1.1.363, 1.1.1.49). Catalysed by glucose-6-phosphate 1-dehydrogenase: zwf (V6L79_20065), zwf (V6L79_21755). Alternatively: beta-D-Glucose 6-phosphate + NAD+ <=> D-Glucono-1,5-lactone 6-phosphate + NADH + H+ (R10907, EC 1.1.1.363). Catalysed by glucose-6-phosphate 1-dehydrogenase: zwf.
2. D-Glucono-1,5-lactone 6-phosphate <=> 6-Phospho-D-gluconate. D-Glucono-1,5-lactone 6-phosphate + H2O <=> 6-Phospho-D-gluconate (R02035, EC 3.1.1.31). Catalysed by 6-phosphogluconolactonase: pgl (V6L79_21750).
3. 6-Phospho-D-gluconate <=> D-Ribulose 5-phosphate. 6-Phospho-D-gluconate + NADP+ <=> D-Ribulose 5-phosphate + CO2 + NADPH + H+ (R01528, EC 1.1.1.44). Catalysed by 6-phosphogluconate dehydrogenase: gnd (V6L79_20070). Alternatively: 6-Phospho-D-gluconate + NAD+ <=> D-Ribulose 5-phosphate + CO2 + NADH + H+ (R10221, EC 1.1.1.343). Catalysed by 6-phosphogluconate dehydrogenase: gnd.
4. D-Ribulose 5-phosphate <=> D-Xylulose 5-phosphate (R01529, EC 5.1.3.1). Catalysed by ribulose-phosphate 3-epimerase: rpe (V6L79_05360).
5. From the product of step 3: D-Ribulose 5-phosphate <=> D-Ribose 5-phosphate. D-Ribose 5-phosphate <=> D-Ribulose 5-phosphate (R01056, EC 5.3.1.6). Catalysed by ribose 5-phosphate isomerase A: rpiA (V6L79_04285).
6. D-Ribose 5-phosphate + D-Xylulose 5-phosphate <=> Sedoheptulose 7-phosphate + D-Glyceraldehyde 3-phosphate. Sedoheptulose 7-phosphate + D-Glyceraldehyde 3-phosphate <=> D-Ribose 5-phosphate + D-Xylulose 5-phosphate (R01641, EC 2.2.1.1). Catalysed by transketolase: V6L79_18855.
7. Sedoheptulose 7-phosphate + D-Glyceraldehyde 3-phosphate <=> D-Erythrose 4-phosphate + D-Fructose 6-phosphate (R08575, EC 2.2.1.2). Catalysed by transaldolase: tal (V6L79_12750).
8. D-Erythrose 4-phosphate + D-Xylulose 5-phosphate <=> D-Fructose 6-phosphate + D-Glyceraldehyde 3-phosphate. D-Fructose 6-phosphate + D-Glyceraldehyde 3-phosphate <=> D-Erythrose 4-phosphate + D-Xylulose 5-phosphate (R01067, EC 2.2.1.1). Catalysed by transketolase: V6L79_18855.
9. D-Fructose 6-phosphate <=> alpha-D-Glucose 6-phosphate. alpha-D-Glucose 6-phosphate <=> D-Fructose 6-phosphate (R13199, EC 5.3.1.9). Catalysed by glucose-6-phosphate isomerase: pgi (V6L79_24005).
10. alpha-D-Glucose 6-phosphate <=> beta-D-Glucose 6-phosphate (R02739, EC 5.3.1.9). Catalysed by glucose-6-phosphate isomerase: pgi.

[De novo purine biosynthesis, PRPP + glutamine => IMP (module M00048, complete in this genome)]
1. 5-Phospho-alpha-D-ribose 1-diphosphate + L-Glutamine <=> 5-Phosphoribosylamine. 5-Phosphoribosylamine + Diphosphate + L-Glutamate <=> L-Glutamine + 5-Phospho-alpha-D-ribose 1-diphosphate + H2O (R01072, EC 2.4.2.14). Catalysed by amidophosphoribosyltransferase: purF (V6L79_13110).
2. 5-Phosphoribosylamine <=> 5'-Phosphoribosylglycinamide. ATP + 5-Phosphoribosylamine + Glycine <=> ADP + Orthophosphate + 5'-Phosphoribosylglycinamide (R04144, EC 6.3.4.13). Catalysed by phosphoribosylamine---glycine ligase: purD (V6L79_00370).
3. 5'-Phosphoribosylglycinamide <=> 5'-Phosphoribosyl-N-formylglycinamide. 10-Formyltetrahydrofolate + 5'-Phosphoribosylglycinamide <=> Tetrahydrofolate + 5'-Phosphoribosyl-N-formylglycinamide (R04325, EC 2.1.2.2). Catalysed by phosphoribosylglycinamide formyltransferase 1: purN (V6L79_09095).
4. 5'-Phosphoribosyl-N-formylglycinamide <=> 2-(Formamido)-N1-(5'-phosphoribosyl)acetamidine. ATP + 5'-Phosphoribosyl-N-formylglycinamide + L-Glutamine + H2O <=> ADP + Orthophosphate + 2-(Formamido)-N1-(5'-phosphoribosyl)acetamidine + L-Glutamate (R04463, EC 6.3.5.3). Catalysed by phosphoribosylformylglycinamidine synthase: purL (V6L79_22810).
5. 2-(Formamido)-N1-(5'-phosphoribosyl)acetamidine <=> Aminoimidazole ribotide. ATP + 2-(Formamido)-N1-(5'-phosphoribosyl)acetamidine <=> ADP + Orthophosphate + Aminoimidazole ribotide (R04208, EC 6.3.3.1). Catalysed by phosphoribosylformylglycinamidine cyclo-ligase: purM (V6L79_09100).
6. Aminoimidazole ribotide <=> 5-Carboxyamino-1-(5-phospho-D-ribosyl)imidazole. Reaction R07404.
7. 5-Carboxyamino-1-(5-phospho-D-ribosyl)imidazole <=> 1-(5-Phospho-D-ribosyl)-5-amino-4-imidazolecarboxylate (R07405, EC 5.4.99.18). Catalysed by 5-(carboxyamino)imidazole ribonucleotide mutase: purE (V6L79_02690).
8. 1-(5-Phospho-D-ribosyl)-5-amino-4-imidazolecarboxylate <=> 1-(5'-Phosphoribosyl)-5-amino-4-(N-succinocarboxamide)-imidazole. ATP + 1-(5-Phospho-D-ribosyl)-5-amino-4-imidazolecarboxylate + L-Aspartate <=> ADP + Orthophosphate + 1-(5'-Phosphoribosyl)-5-amino-4-(N-succinocarboxamide)-imidazole (R04591, EC 6.3.2.6). Catalysed by phosphoribosylaminoimidazole-succinocarboxamide synthase: purC (V6L79_10255).
9. 1-(5'-Phosphoribosyl)-5-amino-4-(N-succinocarboxamide)-imidazole <=> 1-(5'-Phosphoribosyl)-5-amino-4-imidazolecarboxamide. 1-(5'-Phosphoribosyl)-5-amino-4-(N-succinocarboxamide)-imidazole <=> Fumarate + 1-(5'-Phosphoribosyl)-5-amino-4-imidazolecarboxamide (R04559, EC 4.3.2.2). Catalysed by adenylosuccinate lyase: purB (V6L79_11460).
10. 1-(5'-Phosphoribosyl)-5-amino-4-imidazolecarboxamide <=> 1-(5'-Phosphoribosyl)-5-formamido-4-imidazolecarboxamide. 10-Formyltetrahydrofolate + 1-(5'-Phosphoribosyl)-5-amino-4-imidazolecarboxamide <=> Tetrahydrofolate + 1-(5'-Phosphoribosyl)-5-formamido-4-imidazolecarboxamide (R04560, EC 2.1.2.3). Catalysed by phosphoribosylaminoimidazolecarboxamide formyltransferase / IMP cyclohydrolase: purH (V6L79_00365).
11. 1-(5'-Phosphoribosyl)-5-formamido-4-imidazolecarboxamide <=> IMP. IMP + H2O <=> 1-(5'-Phosphoribosyl)-5-formamido-4-imidazolecarboxamide (R01127, EC 3.5.4.10). Catalysed by phosphoribosylaminoimidazolecarboxamide formyltransferase / IMP cyclohydrolase: purH.

[Heme biosynthesis, plants and bacteria, glutamate => heme (module M00121, complete in this genome)]
1. L-Glutamate <=> L-Glutamyl-tRNA(Glu). tRNA(Glu) + L-Glutamate + ATP <=> L-Glutamyl-tRNA(Glu) + Diphosphate + AMP (R05578, EC 6.1.1.17). Catalysed by glutamyl-tRNA synthetase: gltX (V6L79_12180).
2. L-Glutamyl-tRNA(Glu) <=> (S)-4-Amino-5-oxopentanoate. L-Glutamyl-tRNA(Glu) + NADPH + H+ <=> (S)-4-Amino-5-oxopentanoate + tRNA(Glu) + NADP+ (R04109, EC 1.2.1.70). Catalysed by glutamyl-tRNA reductase: hemA (V6L79_23630).
3. (S)-4-Amino-5-oxopentanoate <=> 5-Aminolevulinate. 5-Aminolevulinate <=> (S)-4-Amino-5-oxopentanoate (R02272, EC 5.4.3.8). Catalysed by glutamate-1-semialdehyde 2,1-aminomutase: hemL (V6L79_06170).
4. 5-Aminolevulinate <=> Porphobilinogen. 2 5-Aminolevulinate <=> Porphobilinogen + 2 H2O (R00036, EC 4.2.1.24). Catalysed by porphobilinogen synthase: hemB (V6L79_15300).
5. Porphobilinogen <=> Hydroxymethylbilane. 4 Porphobilinogen + H2O <=> Hydroxymethylbilane + 4 Ammonia (R00084, EC 2.5.1.61). Catalysed by hydroxymethylbilane synthase: hemC (V6L79_02340).
6. Hydroxymethylbilane <=> Uroporphyrinogen III. Reaction R03165.
7. Uroporphyrinogen III <=> Coproporphyrinogen III. Uroporphyrinogen III <=> Coproporphyrinogen III + 4 CO2 (R03197, EC 4.1.1.37). Catalysed by uroporphyrinogen decarboxylase: hemE (V6L79_01315).
8. Coproporphyrinogen III <=> Protoporphyrinogen IX. Coproporphyrinogen III + Oxygen <=> Protoporphyrinogen IX + 2 CO2 + 2 H2O (R03220, EC 1.3.3.3). Catalysed by coproporphyrinogen III oxidase: hemF (V6L79_03230). Alternatively: Coproporphyrinogen III + 2 S-Adenosyl-L-methionine <=> Protoporphyrinogen IX + 2 CO2 + 2 L-Methionine + 2 5'-Deoxyadenosine (R06895, EC 1.3.98.3). Catalysed by oxygen-independent coproporphyrinogen III oxidase: hemN (V6L79_11895).
9. Protoporphyrinogen IX <=> Protoporphyrin. Protoporphyrinogen IX + 3 Acceptor <=> Protoporphyrin + 3 Reduced acceptor (R12605, EC 1.3.99.-). Catalysed by protoporphyrinogen IX oxidase: hemJ (V6L79_05435).
10. Protoporphyrin <=> Heme. Protoporphyrin + Fe2+ <=> Heme + 2 H+ (R00310, EC 4.98.1.1). Catalysed by protoporphyrin/coproporphyrin ferrochelatase: hemH (V6L79_23545).

[Valine/isoleucine biosynthesis, pyruvate => valine / 2-oxobutanoate => isoleucine (module M00019, complete in this genome)]
1. Pyruvate <=> (S)-2-Acetolactate. (S)-2-Acetolactate + CO2 <=> 2 Pyruvate (R00226, EC 2.2.1.6). Catalysed by acetolactate synthase I/II/III large subunit: V6L79_08915, V6L79_20640, V6L79_23895; acetolactate synthase I/III small subunit: ilvN (V6L79_23890).
2. (S)-2-Acetolactate <=> 3-Hydroxy-3-methyl-2-oxobutanoic acid (R05071, EC 1.1.1.86). Catalysed by ketol-acid reductoisomerase: ilvC (V6L79_23885).
3. 3-Hydroxy-3-methyl-2-oxobutanoic acid => (R)-2,3-Dihydroxy-3-methylbutanoate. (R)-2,3-Dihydroxy-3-methylbutanoate + NADP+ <=> 3-Hydroxy-3-methyl-2-oxobutanoic acid + NADPH + H+ (R04440, EC 1.1.1.86). Catalysed by ketol-acid reductoisomerase: ilvC.
Alternative to steps 2-3: (S)-2-Acetolactate => (R)-2,3-Dihydroxy-3-methylbutanoate. (R)-2,3-Dihydroxy-3-methylbutanoate + NADP+ <=> (S)-2-Acetolactate + NADPH + H+ (R04439, EC 1.1.1.86). Catalysed by ketol-acid reductoisomerase: ilvC.
4. (R)-2,3-Dihydroxy-3-methylbutanoate <=> 3-Methyl-2-oxobutanoic acid. (R)-2,3-Dihydroxy-3-methylbutanoate <=> 3-Methyl-2-oxobutanoic acid + H2O (R04441, EC 4.2.1.9). Catalysed by dihydroxy-acid dehydratase: ilvD (V6L79_04400).
5. 3-Methyl-2-oxobutanoic acid <=> L-Valine. Reaction R01214.
6. New starting compound: 2-Oxobutanoate <=> (S)-2-Aceto-2-hydroxybutanoate. Pyruvate + 2-Oxobutanoate <=> (S)-2-Aceto-2-hydroxybutanoate + CO2 (R08648, EC 2.2.1.6). Catalysed by acetolactate synthase I/II/III large subunit: V6L79_08915, V6L79_20640, V6L79_23895; acetolactate synthase I/III small subunit: ilvN.
7. (S)-2-Aceto-2-hydroxybutanoate <=> (R)-3-Hydroxy-3-methyl-2-oxopentanoate (R05069, EC 1.1.1.86). Catalysed by ketol-acid reductoisomerase: ilvC.
8. (R)-3-Hydroxy-3-methyl-2-oxopentanoate => (R)-2,3-Dihydroxy-3-methylpentanoate. (R)-2,3-Dihydroxy-3-methylpentanoate + NADP+ <=> (R)-3-Hydroxy-3-methyl-2-oxopentanoate + NADPH + H+ (R05068, EC 1.1.1.86). Catalysed by ketol-acid reductoisomerase: ilvC.
9. (R)-2,3-Dihydroxy-3-methylpentanoate <=> (S)-3-Methyl-2-oxopentanoic acid. (R)-2,3-Dihydroxy-3-methylpentanoate <=> (S)-3-Methyl-2-oxopentanoic acid + H2O (R05070, EC 4.2.1.9). Catalysed by dihydroxy-acid dehydratase: ilvD.
10. (S)-3-Methyl-2-oxopentanoic acid <=> L-Isoleucine. Reaction R02199.

[Histidine biosynthesis, PRPP => histidine (module M00026, complete in this genome)]
1. 5-Phospho-alpha-D-ribose 1-diphosphate <=> 1-(5-Phospho-D-ribosyl)-ATP. 1-(5-Phospho-D-ribosyl)-ATP + Diphosphate <=> ATP + 5-Phospho-alpha-D-ribose 1-diphosphate (R01071, EC 2.4.2.17). Catalysed by ATP phosphoribosyltransferase: hisG (V6L79_23330).
2. 1-(5-Phospho-D-ribosyl)-ATP <=> Phosphoribosyl-AMP. 1-(5-Phospho-D-ribosyl)-ATP + H2O <=> Phosphoribosyl-AMP + Diphosphate (R04035, EC 3.6.1.31). Catalysed by phosphoribosyl-ATP pyrophosphohydrolase: V6L79_01455.
3. Phosphoribosyl-AMP <=> 5-(5-Phospho-D-ribosylaminoformimino)-1-(5-phosphoribosyl)-imidazole-4-carboxamide. Phosphoribosyl-AMP + H2O <=> 5-(5-Phospho-D-ribosylaminoformimino)-1-(5-phosphoribosyl)-imidazole-4-carboxamide (R04037, EC 3.5.4.19). Catalysed by phosphoribosyl-AMP cyclohydrolase: hisI (V6L79_01450).
4. 5-(5-Phospho-D-ribosylaminoformimino)-1-(5-phosphoribosyl)-imidazole-4-carboxamide <=> N-(5'-Phospho-D-1'-ribulosylformimino)-5-amino-1-(5''-phospho-D-ribosyl)-4-imidazolecarboxamide (R04640, EC 5.3.1.16). Catalysed by phosphoribosylformimino-5-aminoimidazole carboxamide ribotide isomerase: hisA (V6L79_01760).
5. N-(5'-Phospho-D-1'-ribulosylformimino)-5-amino-1-(5''-phospho-D-ribosyl)-4-imidazolecarboxamide <=> D-erythro-1-(Imidazol-4-yl)glycerol 3-phosphate. N-(5'-Phospho-D-1'-ribulosylformimino)-5-amino-1-(5''-phospho-D-ribosyl)-4-imidazolecarboxamide + L-Glutamine <=> D-erythro-1-(Imidazol-4-yl)glycerol 3-phosphate + 1-(5'-Phosphoribosyl)-5-amino-4-imidazolecarboxamide + L-Glutamate (R04558, EC 4.3.2.10). Catalysed by imidazole glycerol-phosphate synthase subunit HisF: hisF (V6L79_01755); imidazole glycerol-phosphate synthase subunit HisH: hisH (V6L79_01770).
6. D-erythro-1-(Imidazol-4-yl)glycerol 3-phosphate <=> 3-(Imidazol-4-yl)-2-oxopropyl phosphate. D-erythro-1-(Imidazol-4-yl)glycerol 3-phosphate <=> 3-(Imidazol-4-yl)-2-oxopropyl phosphate + H2O (R03457, EC 4.2.1.19). Catalysed by imidazoleglycerol-phosphate dehydratase: hisB (V6L79_01775).
7. 3-(Imidazol-4-yl)-2-oxopropyl phosphate <=> L-Histidinol phosphate. L-Histidinol phosphate + 2-Oxoglutarate <=> 3-(Imidazol-4-yl)-2-oxopropyl phosphate + L-Glutamate (R03243, EC 2.6.1.9). Catalysed by histidinol-phosphate aminotransferase: hisC (V6L79_11695), hisC (V6L79_23320).
8. L-Histidinol phosphate <=> L-Histidinol. Reaction R03013.
9. L-Histidinol <=> L-Histidinal. L-Histidinol + NAD+ <=> L-Histidinal + NADH + H+ (R03012, EC 1.1.1.23). Catalysed by histidinol dehydrogenase: hisD (V6L79_23325).
10. L-Histidinal <=> L-Histidine. L-Histidinal + H2O + NAD+ <=> L-Histidine + NADH + H+ (R01163, EC 1.1.1.23). Catalysed by histidinol dehydrogenase: hisD.

[Methylcitrate cycle (module M00982, complete in this genome)]
1. Oxaloacetate + Propanoyl-CoA <=> 2-Methylcitrate. 2-Methylcitrate + CoA <=> Propanoyl-CoA + Oxaloacetate + H2O (R00931, EC 2.3.3.5). Catalysed by 2-methylcitrate synthase: prpC (V6L79_09335).
2. 2-Methylcitrate <=> 2-Methyl-trans-aconitate. 2-Methylcitrate <=> 2-Methyl-trans-aconitate + H2O (R11263, EC 4.2.1.117). Catalysed by 2-methylcitrate dehydratase (2-methyl-trans-aconitate forming): acnD (V6L79_09340).
3. 2-Methyl-trans-aconitate <=> (Z)-But-2-ene-1,2,3-tricarboxylate (R11264, EC 5.3.3.-). Catalysed by 2-methylaconitate isomerase: prpF (V6L79_09345).
Alternative to steps 2-3: 2-Methylcitrate <=> (Z)-But-2-ene-1,2,3-tricarboxylate. 2-Methylcitrate <=> (Z)-But-2-ene-1,2,3-tricarboxylate + H2O (R04424, EC 4.2.1.79). Catalysed by 2-methylcitrate dehydratase: prpD (V6L79_09350).
4. (Z)-But-2-ene-1,2,3-tricarboxylate <=> (2S,3R)-3-Hydroxybutane-1,2,3-tricarboxylate. (2S,3R)-3-Hydroxybutane-1,2,3-tricarboxylate <=> (Z)-But-2-ene-1,2,3-tricarboxylate + H2O (R04425, EC 4.2.1.99). Catalysed by aconitate hydratase 2 / 2-methylisocitrate dehydratase: acnB (V6L79_20565); aconitate hydratase A / 2-methylisocitrate dehydratase: acnA (V6L79_12000).
5. (2S,3R)-3-Hydroxybutane-1,2,3-tricarboxylate <=> Succinate. (2S,3R)-3-Hydroxybutane-1,2,3-tricarboxylate <=> Pyruvate + Succinate (R00409, EC 4.1.3.30). Catalysed by isocitrate/methylisocitrate lyase: aceA (V6L79_11440); methylisocitrate lyase: prpB (V6L79_09330).
6. Succinate <=> Fumarate. Quinone + Succinate <=> Hydroquinone + Fumarate (R02164, EC 1.3.5.1). Catalysed by succinate dehydrogenase flavoprotein subunit: sdhA (V6L79_11260); succinate dehydrogenase cytochrome b subunit: sdhC (V6L79_09805), sdhC (V6L79_11250); succinate dehydrogenase membrane anchor subunit: sdhD (V6L79_11255).
7. Fumarate <=> (S)-Malate. (S)-Malate <=> Fumarate + H2O (R01082, EC 4.2.1.2). Catalysed by fumarate hydratase, class I: V6L79_21005.
8. (S)-Malate <=> Oxaloacetate. (S)-Malate + Quinone <=> Oxaloacetate + Hydroquinone (R00361, EC 1.1.5.4). Catalysed by malate dehydrogenase (quinone): mqo (V6L79_07100), mqo (V6L79_17690).

[Lysine biosynthesis, succinyl-DAP pathway, aspartate => lysine (module M00016, complete in this genome)]
1. L-Aspartate <=> 4-Phospho-L-aspartate. Reaction R00480.
2. 4-Phospho-L-aspartate <=> L-Aspartate 4-semialdehyde. L-Aspartate 4-semialdehyde + Orthophosphate + NADP+ <=> 4-Phospho-L-aspartate + NADPH + H+ (R02291, EC 1.2.1.11). Catalysed by aspartate-semialdehyde dehydrogenase: asd (V6L79_13065).
